One subsystem of AGORA2 Escherichia coli 2853500, a genome-scale metabolic model of Escherichia coli 2853500, version 2.01: 22 reactions and 44 genes.

1. 2-Hydroxy-3-oxoadipate glyoxylate-lyase (carboxylating)
   2-Hydroxy-3-oxoadipate + CO2 <=> 2-Oxoglutarate + glyoxylate + H+  (cytosol)
   Genes: EC2853500_RS10510

2. glyoxalate carboligase, EC 4.1.1.47
   2 glyoxylate + H+ => 2-Hydroxy-3-oxopropanoate + CO2  (cytosol)
   Genes: EC2853500_RS20135 or WP_001096881.1

3. hydroxypyruvate isomerase, EC 5.3.1.22
   3-hydroxypyruvate <=> 2-Hydroxy-3-oxopropanoate  (cytosol)
   Genes: WP_001460571.1 or EC2853500_RS20130 or EC2853500_RS07975

4. tartronate semialdehyde reductase irreversible
   2-Hydroxy-3-oxopropanoate + H+ + NADH => D-glycerate + NAD+  (cytosol)
   Genes: (EC2853500_RS20125 or EC2853500_RS06015 or WP_000765839.1 or WP_001303675.1) or (WP_000765839.1 or WP_001303675.1 or EC2853500_RS06015 or EC2853500_RS20125)

5. Glycerate Kinase, EC 2.7.1.165, 2.7.1.31
   ATP + D-glycerate => D-Glycerate 2-phosphate + ADP + H+  (cytosol)
   Genes: WP_000789751.1 or EC2853500_RS13350 or EC2853500_RS09605

6. tartronate semialdehyde reductase, NADP, EC 1.1.1.60
   2-Hydroxy-3-oxopropanoate + H+ + NADPH <=> D-glycerate + NADP+  (cytosol)
   Genes: (WP_000765839.1 or WP_001303675.1 or EC2853500_RS20125 or EC2853500_RS06015) or (WP_000765839.1 or WP_001303675.1 or EC2853500_RS06015 or EC2853500_RS20125)

7. Glyoxylate Oxidase
   glyoxylate + H2O + NAD+ => 2 H+ + NADH + oxalate(2-)  (cytosol)
   Genes: WP_001075711.1 or WP_000183978.1 or WP_000115948.1 or WP_000153502.1

8. Formyl-CoA transferase, EC 2.8.3.16
   formyl-CoA(4-) + H+ + oxalate(2-) => Formate + oxalyl-CoA  (cytosol)
   Genes: WP_024172100.1

9. Formate Dehydrogenase, EC 1.2.1.2
   Formate + NAD+ => CO2 + NADH  (cytosol)
   Genes: EC2853500_RS16320 or (EC2853500_RS16330 or EC2853500_RS16335) or EC2853500_RS16325 or EC2853500_RS16200 or (EC2853500_RS19100 or EC2853500_RS19095) or EC2853500_RS19110 or EC2853500_RS19105 or EC2853500_RS19090

10. Glyoxylate synthase, reversible, EC 2.3.3.9
   CoA + H+ + L-malate <=> Acetyl-CoA + glyoxylate + H2O  (cytosol)
   Genes: 1116020.3.2538_45.peg or 1116020.3.4648_44.peg

11. Formamide hydro-lyase
   Formamide <=> hydrogen cyanide + H2O  (cytosol)
   Genes: WP_001199390.1

12. Glycolaldehyde dehydrogenase, EC 1.2.1.21
   glycolaldehyde + H2O + NAD+ <=> glycolate + 2 H+ + NADH  (cytosol)
   Genes: EC2853500_RS14195

13. Glycolate oxidase, EC 1.1.3.15
   glycolate + O2 => glyoxylate + Hydrogen peroxide  (cytosol)
   Genes: WP_000026117.1 or (EC2853500_RS11775 and unknown gene)

14. Glycolate oxidase, EC 1.1.3.15
   glycolate + Ubiquinone-8 => glyoxylate + Ubiquinol-8  (cytosol)
   Genes: EC2853500_RS11775 and EC2853500_RS11785 and EC2853500_RS11780

15. Glycolate oxidase, EC 1.1.3.15
   glycolate + Menaquinone 8 => glyoxylate + Menaquinol 8  (cytosol)
   Genes: EC2853500_RS11780 and EC2853500_RS11785 and EC2853500_RS11775

16. Glycolate oxidase, EC 1.1.3.15
   2-Demethylmenaquinone 8 + glycolate => 2-Demethylmenaquinol 8 + glyoxylate  (cytosol)
   Genes: EC2853500_RS11775 and EC2853500_RS11780 and EC2853500_RS11785

17. lacaldehyde reductase (S-propane-1,2-diol forming), EC 1.1.1.77
   H+ + (S)-lactaldehyde + NADH <=> (S)-propane-1,2-diol + NAD+  (cytosol)
   Genes: (WP_000013588.1 or EC2853500_RS07655) or (WP_000013588.1 or EC2853500_RS07655)

18. Phosphoglycolate Phosphatase, EC 3.1.3.18
   2-phosphonatoglycolate(3-) + H2O => glycolate + phosphate  (cytosol)
   Genes: WP_001031729.1 or EC2853500_RS05055

19. (R,R)-tartrate carboxy-lyase (D-glycerate-forming), irreversible
   H+ + L-tartrate => CO2 + D-glycerate  (cytosol)
   Genes: EC2853500_RS02705 and EC2853500_RS02705

20. L(+)-tartrate dehydratase, EC 4.2.1.32
   L-tartrate => H2O + Oxaloacetate  (cytosol)
   Genes: EC2853500_RS11375 or EC2853500_RS11380

21. tartrate dehydrogenase, EC 1.1.1.93
   NAD+ + L-tartrate <=> H+ + NADH + Oxaloglycolate  (cytosol)
   Genes: (EC2853500_RS02705 and EC2853500_RS02705) or (EC2853500_RS02705 or WP_001696302.1)

22. meso-Tartaric acid:NAD+ oxidoreductase, EC 1.1.1.93
   NAD+ + meso-Tartrate <=> H+ + NADH + Oxaloglycolate  (cytosol)
   Genes: (EC2853500_RS02705 and EC2853500_RS02705) or (WP_001696302.1 or EC2853500_RS02705)

Subsystem: Glyoxylate and dicarboxylate metabolism